Cardiolipin Biosynthesis CL(10:0/14:0/17:0/25:0) (SMP0177507)

Organism: Homo sapiens
Category: Metabolic

Summary
Cardiolipin (CL) is an important component of the inner mitochondrial membrane where it constitutes about 20% of the total lipid composition. It is essential for the optimal function of numerous enzymes that are involved in mitochondrial energy metabolism (Wikipedia). Cardiolipin biosynthesis occurs mainly in the mitochondria, but there also exists an alternative synthesis route for CDP-diacylglycerol that takes place in the endoplasmic reticulum. This second route may supplement this pathway. All membrane-localized enzymes are coloured dark green in the image. First, dihydroxyacetone phosphate (or glycerone phosphate) from glycolysis is used by the cytosolic enzyme glycerol-3-phosphate dehydrogenase [NAD(+)] to synthesize sn-glycerol 3-phosphate. Second, the mitochondrial outer membrane enzyme glycerol-3-phosphate acyltransferase esterifies an acyl-group to the sn-1 position of sn-glycerol 3-phosphate to form 1-acyl-sn-glycerol 3-phosphate (lysophosphatidic acid or LPA). Third, the enzyme 1-acyl-sn-glycerol-3-phosphate acyltransferase converts LPA into phosphatidic acid (PA or 1,2-diacyl-sn-glycerol 3-phosphate) by esterifying an acyl-group to the sn-2 position of the glycerol backbone. PA is then transferred to the inner mitochondrial membrane to continue cardiolipin synthesis. Fourth, magnesium-dependent phosphatidate cytidylyltransferase catalyzes the conversion of PA into CDP-diacylglycerol. Fifth, CDP-diacylglycerol--glycerol-3-phosphate 3-phosphatidyltransferase synthesizes phosphatidylglycerophosphate (PGP). Sixth, phosphatidylglycerophosphatase and protein-tyrosine phosphatase dephosphorylates PGP to form phosphatidylglycerol (PG). Last, cardiolipin synthase catalyzes the synthesis of cardiolipin by transferring a phosphatidyl group from a second CDP-diacylglycerol to PG. It requires a divalent metal cation cofactor.

References
PMID 16678169, PMID 21173190, PMID 22409430, PMID 18238778, PMID 16460752, PMID 24549054, PMID 7772607, PMID 14702039, PMID 17974005